Propanoate metabolism in Siansivirga zeaxanthinifaciens CC-SAMT-1
Subsystem of KBase model GCF_000941055.1, a genome-scale metabolic model of Siansivirga zeaxanthinifaciens CC-SAMT-1. It holds 6 reactions and 4 genes.
The model file names no subsystems; reactions are grouped by the subsystem or pathway that their identifiers have in BiGG, VMH, KEGG or MetaCyc, so a group may be only a fragment of its pathway.

reaction | equation | compartment | EC | gene rule | PMID
rxn00672_c0: (S)-methylmalonyl-CoA carboxy-lyase (propanoyl-CoA-forming) | H+ + D-methylmalonyl-CoA → CO2 + Propionyl-CoA | cytosol | 4.1.1.41, 4.1.1.94, 7.2.4.3 | AW14_RS01685 | -
rxn00670_c0: propanoyl-CoA:phosphate propanoyltransferase | Phosphate + Propionyl-CoA ⇌ CoA + Propionyl phosphate | cytosol | 2.3.1.-, 2.3.1.222, 2.3.1.8 | AW14_RS06015 | -
rxn00985_c0: ATP:propanoate phosphotransferase | ATP + Propionate ⇌ ADP + Propionyl phosphate | cytosol | 2.7.2.1, 2.7.2.15 | AW14_RS06010 | -
rxn00669_c0: Propanoate:CoA ligase (ADP-forming) | ATP + CoA + Propionate ⇌ ADP + Phosphate + Propionyl-CoA | cytosol | 6.2.1.13 | AW14_RS09895 | -
rxn00986_c0: ATP:propanoate adenylyltransferase | PPi + Propionyladenylate → ATP + Propionate | cytosol | 6.2.1.1, 6.2.1.17 | AW14_RS09895 | -
rxn00675_c0: Propionyladenylate:CoA propionyltransferase | CoA + Propionyladenylate → AMP + H+ + Propionyl-CoA | cytosol | 6.2.1.1, 6.2.1.17 | AW14_RS09895 | -